CP070982 (sDiegoMart/coralme): Purine and Pyrimidine Biosynthesis
Organism: an organism or community that the file does not name
21 reactions and 20 genes.
The model file names no subsystems; reactions are grouped by the subsystem or pathway that their identifiers have in BiGG, VMH, KEGG or MetaCyc, so a group may be only a fragment of its pathway.

1. Adenylosuccinate synthase, EC 6.3.4.4
   GTP + L-Aspartate + IMP -> Phosphate + 2 H+ + GDP + N6-(1,2-Dicarboxyethyl)-AMP  (cytosol)
   Genes: G_PA14_65230

2. Adenylsuccinate lyase, EC 4.3.2.2
   N6-(1,2-Dicarboxyethyl)-AMP <-> AMP + Fumarate  (cytosol)
   Genes: G_PA14_30110

3. Adenylosuccinate lyase, EC 4.3.2.2
   (S)-2-[5-Amino-1-(5-phospho-D-ribosyl)imidazole-4-carboxamido]succinate <-> 5-Amino-1-(5-Phospho-D-ribosyl)imidazole-4-carboxamide + Fumarate  (cytosol)
   Genes: G_PA14_30110

4. Phosphoribosylaminoimidazolecarboxamide formyltransferase, EC 2.1.2.3, 3.5.4.10
   10-Formyltetrahydrofolate + 5-Amino-1-(5-Phospho-D-ribosyl)imidazole-4-carboxamide <-> 5-Formamido-1-(5-phospho-D-ribosyl)imidazole-4-carboxamide + 5,6,7,8-Tetrahydrofolate  (cytosol)
   Genes: G_PA14_64200

5. IMP cyclohydrolase, EC 2.1.2.3, 3.5.4.10
   H2O + IMP <-> 5-Formamido-1-(5-phospho-D-ribosyl)imidazole-4-carboxamide  (cytosol)
   Genes: G_PA14_64200

6. Fumarate dependent DHORD, EC 1.3.98.1, 1.3.5.2
   Fumarate + (S)-Dihydroorotate -> Succinate + Orotate  (cytosol)
   Genes: G_PA14_24640

7. Orotate phosphoribosyltransferase, EC 2.4.2.10
   Diphosphate + Orotidine 5'-phosphate <-> 5-Phospho-alpha-D-ribose 1-diphosphate + Orotate  (cytosol)
   Genes: G_PA14_70370

8. Glutamine phosphoribosyldiphosphate amidotransferase, EC 2.4.2.14
   H2O + 5-Phospho-alpha-D-ribose 1-diphosphate + L-Glutamine -> L-Glutamate + Diphosphate + 5-Phospho-beta-D-ribosylamine  (cytosol)
   Genes: G_PA14_23920

9. Phosphoribosylglycinamide synthase, EC 6.3.4.13
   ATP + Glycine + 5-Phospho-beta-D-ribosylamine <-> ADP + Phosphate + H+ + N1-(5-Phospho-D-ribosyl)glycinamide  (cytosol)
   Genes: G_PA14_64220

10. Phosphoribosylglycinamide formyltransferase, EC 2.1.2.2
   10-Formyltetrahydrofolate + N1-(5-Phospho-D-ribosyl)glycinamide -> H+ + 5,6,7,8-Tetrahydrofolate + N2-Formyl-N1-(5-phospho-D-ribosyl)glycinamide  (cytosol)
   Genes: G_PA14_52050 or G_PA14_15890

11. Phosphoribosylformylglycinamidine synthase, EC 6.3.5.3
   ATP + H2O + L-Glutamine + N2-Formyl-N1-(5-phospho-D-ribosyl)glycinamide -> ADP + L-Glutamate + Phosphate + H+ + 2-(Formamido)-N1-(5-phospho-D-ribosyl)acetamidine  (cytosol)
   Genes: G_PA14_15740

12. Phosphoribosylaminoimidazole synthase, EC 6.3.3.1
   ATP + 2-(Formamido)-N1-(5-phospho-D-ribosyl)acetamidine -> ADP + Phosphate + 2 H+ + 5-amino-1-(5-phospho-D-ribosyl)imidazole  (cytosol)
   Genes: G_PA14_52040

13. GAR transformylase-T, EC 2.1.2.-, 2.1.2.2
   ATP + Formate + N1-(5-Phospho-D-ribosyl)glycinamide -> ADP + Phosphate + H+ + N2-Formyl-N1-(5-phospho-D-ribosyl)glycinamide  (cytosol)
   Genes: G_PA14_15890

14. Aspartate carbamoyltransferase, EC 2.1.3.2
   L-Aspartate + Carbamoyl phosphate -> Phosphate + H+ + N-Carbamoyl-L-aspartate  (cytosol)
   Genes: G_PA14_05260

15. Dihydroorotase, EC 3.5.2.3
   H2O + (S)-Dihydroorotate <-> H+ + N-Carbamoyl-L-aspartate  (cytosol)
   Genes: G_PA14_05250 or G_PA14_18710 or G_PA14_73070

16. CTP synthase (glutamine), EC 6.3.4.2
   ATP + H2O + L-Glutamine + UTP -> ADP + L-Glutamate + Phosphate + 2 H+ + CTP  (cytosol)
   Genes: G_PA14_17290

17. IMP dehydrogenase, EC 1.1.1.205
   H2O + NAD+ + IMP -> H+ + NADH + Xanthosine 5'-phosphate  (cytosol)
   Genes: G_PA14_15310

18. GMP synthase, EC 6.3.5.2
   ATP + H2O + L-Glutamine + Xanthosine 5'-phosphate -> L-Glutamate + 2 H+ + AMP + Diphosphate + GMP  (cytosol)
   Genes: G_PA14_15340

19. Orotidine-5'-phosphate decarboxylase, EC 4.1.1.23
   H+ + Orotidine 5'-phosphate -> CO2 + UMP  (cytosol)
   Genes: G_PA14_26890

20. Phosphoribosylaminoimidazolesuccinocarboxamide synthase, EC 6.3.2.6
   ATP + L-Aspartate + 5-amino-1-(5-phospho-D-ribosyl)imidazole-4-carboxylate -> ADP + Phosphate + H+ + (S)-2-[5-Amino-1-(5-phospho-D-ribosyl)imidazole-4-carboxamido]succinate  (cytosol)
   Genes: G_PA14_51240

21. Dihydoorotic acid dehydrogenase (quinone8), EC 1.3.5.2
   Ubiquinone-8 + (S)-Dihydroorotate -> Ubiquinol-8 + Orotate  (cytosol)
   Genes: G_PA14_24640